Cardiolipin Biosynthesis CL(i-12:0/i-19:0/i-21:0/i-14:0) (SMP0053601, PW054509)

Organism: Homo sapiens
Category: Disease

Description:
Cardiolipin (CL) is an important component of the inner mitochondrial membrane where it constitutes about 20% of the total lipid composition. It is essential for the optimal function of numerous enzymes that are involved in mitochondrial energy metabolism. (Wikipedia) Cardiolipin biosynthesis occurs mainly in the mitochondria, but there also exists an alternative synthesis route for CDP-diacylglycerol that takes place in the endoplasmic reticulum. This second route may supplement this pathway. All membrane-localized enzymes are coloured dark green in the image. First, dihydroxyacetone phosphate (or glycerone phosphate) from glycolysis is used by the cytosolic enzyme glycerol-3-phosphate dehydrogenase [NAD(+)] to synthesize sn-glycerol 3-phosphate. Second, the mitochondrial outer membrane enzyme glycerol-3-phosphate acyltransferase esterifies an acyl-group to the sn-1 position of sn-glycerol 3-phosphate to form 1-acyl-sn-glycerol 3-phosphate (lysophosphatidic acid or LPA). Third, the enzyme 1-acyl-sn-glycerol-3-phosphate acyltransferase converts LPA into phosphatidic acid (PA or 1,2-diacyl-sn-glycerol 3-phosphate) by esterifying an acyl-group to the sn-2 position of the glycerol backbone. PA is then transferred to the inner mitochondrial membrane to continue cardiolipin synthesis. Fourth, magnesium-dependent phosphatidate cytidylyltransferase catalyzes the conversion of PA into CDP-diacylglycerol. Fifth, CDP-diacylglycerol--glycerol-3-phosphate 3-phosphatidyltransferase synthesizes phosphatidylglycerophosphate (PGP). Sixth, phosphatidylglycerophosphatase and protein-tyrosine phosphatase dephosphorylates PGP to form phosphatidylglycerol (PG). Last, cardiolipin synthase catalyzes the synthesis of cardiolipin by transferring a phosphatidyl group from a second CDP-diacylglycerol to PG. It requires a divalent metal cation cofactor. Newly synthesized cardiolipins undergo remodeling, a process carried out by the enzyme tafazzin. A mutated tafazzin gene disrupts this post-synthetic remodeling and causes Barth syndrome (BTHS), an X-linked human disease (PMID: 16973164). BTHS patients seem to lack acyl specificity and consequently, many potential cardiolipin species can exist (PMID: 16226238).

Reactions:
1. NADH + Dihydroxyacetone phosphate + Hydrogen Ion => NAD + Glycerol 3-phosphate; catalysed by Glycerol-3-phosphate dehydrogenase [NAD(+)], cytoplasmic (GPD1)
2. Isododecanoyl-CoA + Glycerol 3-phosphate => Coenzyme A + LPA(i-12:0/0:0); catalysed by Glycerol-3-phosphate acyltransferase 1, mitochondrial (GPAM)
3. LPA(i-12:0/0:0) + Isononadecanoyl-CoA => Coenzyme A + PA(i-12:0/i-19:0); catalysed by 1-acyl-sn-glycerol-3-phosphate acyltransferase epsilon (AGPAT5)
4. Cytidine triphosphate + PA(i-12:0/i-19:0) => CDP-DG(i-12:0/i-19:0) + Pyrophosphate; catalysed by Phosphatidate cytidylyltransferase 2 (CDS2); EC 2.7.7.41
5. CDP-DG(i-12:0/i-19:0) + Glycerol 3-phosphate => Cytidine monophosphate + PGP(i-12:0/i-19:0); catalysed by CDP-diacylglycerol--glycerol-3-phosphate 3-phosphatidyltransferase, mitochondrial (PGS1); EC 2.7.8.5
6. Water + PGP(i-12:0/i-19:0) => PG(i-12:0/i-19:0) + Phosphate; catalysed by Phosphatidylglycerophosphatase and protein-tyrosine phosphatase 1 (PTPMT1)
7. CDP-DG(i-21:0/i-14:0) + PG(i-12:0/i-19:0) => Cytidine monophosphate + CL(i-12:0/i-19:0/i-21:0/i-14:0); catalysed by Cardiolipin synthase (CRLS1)

Linked pathways:
Glycolysis via Dihydroxyacetone phosphate

Proteins:
Phosphatidate cytidylyltransferase 2 (CDS2, O95674); Cardiolipin synthase (CRLS1, Q9UJA2); CDP-diacylglycerol--glycerol-3-phosphate 3-phosphatidyltransferase, mitochondrial (PGS1, Q32NB8); Glycerol-3-phosphate acyltransferase 1, mitochondrial (GPAM, Q9HCL2); Glycerol-3-phosphate dehydrogenase [NAD(+)], cytoplasmic (GPD1, P21695); Phosphatidylglycerophosphatase and protein-tyrosine phosphatase 1 (PTPMT1, Q8WUK0); 1-acyl-sn-glycerol-3-phosphate acyltransferase epsilon (AGPAT5, Q9NUQ2)

Metabolites:
CDP-DG(i-12:0/i-19:0); CDP-DG(i-21:0/i-14:0); CL(i-12:0/i-19:0/i-21:0/i-14:0); Coenzyme A; Cytidine monophosphate; Cytidine triphosphate; Dihydroxyacetone phosphate; Glycerol 3-phosphate; Hydrogen Ion; Isododecanoyl-CoA; Isononadecanoyl-CoA; LPA(i-12:0/0:0); NAD; NADH; PA(i-12:0/i-19:0); PG(i-12:0/i-19:0); PGP(i-12:0/i-19:0); Phosphate; Pyrophosphate; Water

References:
PMID 16678169, PMID 21173190, PMID 22409430, PMID 18238778, PMID 16460752, PMID 24549054, PMID 7772607, PMID 14702039, PMID 17974005